# Cyanoamino acid metabolism - Bradyrhizobium sp. BF49
KEGG pathway brad00460
Organism: Bradyrhizobium sp. BF49 (Prokaryotes > Bacteria > Alphaproteobacteria > Bradyrhizobium)
Derived from the reference map by orthology, which does not show that the pathway is active here.
Class: Metabolism > Metabolism of other amino acids

[Reactions]
- Formamide => Ammonia. Formamide + H2O <=> Formate + Ammonia (R00524, EC 3.5.1.49). Catalysed by formamidase: BF49_7217.
- alpha-Aminopropiononitrile => Alanine. alpha-Aminopropiononitrile + 2 H2O <=> Alanine + Ammonia (R03542, EC 3.5.5.1). Catalysed by nitrilase: BF49_6424.
- gamma-Amino-gamma-cyanobutanoate => Glutamate. gamma-Amino-gamma-cyanobutanoate + 2 H2O <=> Glutamate + Ammonia (R01887, EC 3.5.5.1). Catalysed by nitrilase: BF49_6424.
- L-Asparagine => L-Aspartate. L-Asparagine + H2O <=> L-Aspartate + Ammonia (R00485, EC 3.5.1.1). Catalysed by L-asparaginase: BF49_0866.
- 3-Cyano-L-alanine => gamma-Glutamyl-beta-cyanoalanine. 3-Cyano-L-alanine + L-Glutamate <=> gamma-Glutamyl-beta-cyanoalanine + H2O (R03970, EC 2.3.2.2). Catalysed by gamma-glutamyltranspeptidase / glutathione hydrolase: BF49_0074, BF49_0259, BF49_1823, BF49_2398, BF49_2696.
- 3-Aminopropiononitrile => gamma-Glutamyl-beta-aminopropiononitrile. 3-Aminopropiononitrile + L-Glutamate <=> gamma-Glutamyl-beta-aminopropiononitrile + H2O (R03971, EC 2.3.2.2). Catalysed by gamma-glutamyltranspeptidase / glutathione hydrolase: BF49_0074, BF49_0259, BF49_1823, BF49_2398, BF49_2696.
- Dhurrin => (S)-4-Hydroxymandelonitrile. Dhurrin + H2O <=> (S)-4-Hydroxymandelonitrile + beta-D-Glucose (R10035, EC 3.2.1.21). Catalysed by beta-glucosidase: BF49_5413, BF49_5414.
- Glycine <=> L-Serine. 5,10-Methylenetetrahydrofolate + Glycine + H2O <=> Tetrahydrofolate + L-Serine (R00945, EC 2.1.2.1). Catalysed by glycine hydroxymethyltransferase: BF49_6544.
- Prunasin => Mandelonitrile. Prunasin + H2O <=> Mandelonitrile + D-Glucose (R02558, EC 3.2.1.21). Catalysed by beta-glucosidase: BF49_5413, BF49_5414.
- Amygdalin => Prunasin. Prunasin + D-Glucose <=> Amygdalin + H2O (R02985, EC 3.2.1.21). Catalysed by beta-glucosidase: BF49_5413, BF49_5414.
- Lotaustralin => (2R)-2-Hydroxy-2-methylbutanenitrile. Lotaustralin + H2O <=> (2R)-2-Hydroxy-2-methylbutanenitrile + beta-D-Glucose (R10039, EC 3.2.1.21). Catalysed by beta-glucosidase: BF49_5413, BF49_5414.
- Linamarin => Acetone cyanohydrin. Linamarin + H2O <=> Acetone cyanohydrin + beta-D-Glucose (R10040, EC 3.2.1.21). Catalysed by beta-glucosidase: BF49_5413, BF49_5414.
